bin61.mdl (vicru93/Community-scale-metabolic-modelling-in-AD): Porphyrin and chlorophyll metabolism
Organism: an organism or community that the file does not name
33 reactions and 32 genes.
The model file names no subsystems; reactions are grouped by the subsystem or pathway that their identifiers have in BiGG, VMH, KEGG or MetaCyc, so a group may be only a fragment of its pathway.

1. ATP:cob(I)yrinic acid-a,c-diamide Cobeta-adenosyltransferase (rxn03535_c0), EC 2.5.1.17
   ATP + H+ + Cob(I)yrinate diamide -> Triphosphate + Adenosyl cobyrinate diamide  (cytosol)
   Genes: bin61.fa_assembly.RAST.CDS.1149_mRNA and bin61.fa_assembly.RAST.CDS.1149
   Rhea 11531; KEGG R05220; MetaNetX MNXR134526, MNXR109401

2. [c0] (rxn42230_c0), EC 2.5.1.17
   2 ATP + Reduced-Flavoproteins + 2 Cbi(II) <-> 3 H+ + 2 Triphosphate + 2 Adenosyl cobinamide + Oxidized-Flavoproteins  (cytosol)
   Genes: bin61.fa_assembly.RAST.CDS.1149_mRNA and bin61.fa_assembly.RAST.CDS.1149
   Rhea 14726; MetaNetX MNXR96465

3. ATP:cob(I)alamin Co-beta-adenosyltransferase (rxn01084_c0), EC 2.5.1.17
   ATP + Cbl <-> Calomide + Triphosphate  (cytosol)
   Genes: bin61.fa_assembly.RAST.CDS.1149_mRNA and bin61.fa_assembly.RAST.CDS.1149
   Rhea 28674; KEGG R01492; MetaNetX MNXR126347, MNXR141889

4. Adenosylcobalamin 5'-phosphate synthase (rxn03538_c0), EC 2.7.8.26
   alpha-Ribazole + Adenosylcobinamide-GDP <-> H+ + GMP + Calomide  (cytosol)
   Genes: bin61.fa_assembly.RAST.CDS.976_mRNA and bin61.fa_assembly.RAST.CDS.976
   Rhea 16052; KEGG R05223; MetaNetX MNXR125857

5. Adenosyl cobinamide kinase (rxn03536_c0), EC 2.7.1.156
   ATP + Adenosyl cobinamide -> ADP + H+ + Adenosyl cobinamide phosphate  (cytosol)
   Rhea 15772, 15770; KEGG R05221; MetaNetX MNXR95465

6. Adenosyl cobinamide phosphate guanyltransferase (rxn03537_c0), EC 2.7.7.62
   GTP + Adenosyl cobinamide phosphate -> PPi + H+ + Adenosylcobinamide-GDP  (cytosol)
   Genes: bin61.fa_assembly.RAST.CDS.627 and bin61.fa_assembly.RAST.CDS.627_mRNA
   Rhea 22715; KEGG R05222; MetaNetX MNXR95216

7. adenosylcobyric acid synthase (glutamine-hydrolysing) (rxn03540_c0), EC 6.3.5.10
   4 H2O + 4 ATP + 4 L-Glutamine + Adenosyl cobyrinate diamide -> 4 ADP + 4 Phosphate + 4 L-Glutamate + 4 H+ + Adenosylcobyric acid  (cytosol)
   Genes: bin61.fa_assembly.RAST.CDS.1469_mRNA and bin61.fa_assembly.RAST.CDS.1469
   Rhea 23259; KEGG R05225; MetaNetX MNXR109403, MNXR95441

8. adenosylcobyric acid:(R)-1-aminopropan-2-yl phosphate ligase (rxn04384_c0), EC 6.3.1.10
   ATP + (R)-1-Aminopropan-2-yl phosphate + Adenosylcobyric acid -> ADP + Phosphate + H+ + Adenosyl cobinamide phosphate  (cytosol)
   Genes: bin61.fa_assembly.RAST.CDS.1242_mRNA and bin61.fa_assembly.RAST.CDS.1242
   Rhea 21899, 21897; KEGG R06529; MetaNetX MNXR95439

9. adenosylcobyric acid:(R)-1-aminopropan-2-ol ligase (ADP-forming) (rxn05054_c0), EC 6.3.1.10
   ATP + 1-Aminopropan-2-ol + Adenosylcobyric acid -> ADP + Phosphate + H+ + Adenosyl cobinamide  (cytosol)
   Genes: bin61.fa_assembly.RAST.CDS.1242_mRNA and bin61.fa_assembly.RAST.CDS.1242
   Rhea 12575; KEGG R07302; MetaNetX MNXR95438, MNXR138015

10. ATP:cobinamide Cobeta-adenosyltransferase (rxn05029_c0), EC 2.5.1.17
   ATP + H+ + Cobinamide -> Triphosphate + Adenosyl cobinamide  (cytosol)
   Genes: bin61.fa_assembly.RAST.CDS.1149_mRNA and bin61.fa_assembly.RAST.CDS.1149
   Rhea 14728; KEGG R07268; MetaNetX MNXR134792, MNXR110951

11. Nicotinate-nucleotide:dimethylbenzimidazole phospho-D-ribosyltransferase (rxn02897_c0), EC 2.4.2.21
   Nicotinate ribonucleotide + Dimethylbenzimidazole <-> H+ + Niacin + alpha-Ribazole 5'-phosphate  (cytosol)
   Genes: bin61.fa_assembly.RAST.CDS.978 and bin61.fa_assembly.RAST.CDS.978_mRNA
   Rhea 11199, 11197; KEGG R04148; MetaNetX MNXR101979, MNXR139254

12. alpha-ribazole 5-phosphate phosphatase (rxn03150_c0), EC 3.1.3.73
   H2O + alpha-Ribazole 5'-phosphate -> Phosphate + alpha-Ribazole  (cytosol)
   Genes: bin61.fa_assembly.RAST.CDS.974 and bin61.fa_assembly.RAST.CDS.974_mRNA
   Rhea 24459, 30370; KEGG R04594; MetaNetX MNXR104116

13. precorrin-3B C17-methyltransferase (rxn04047_c0), EC 2.1.1.131
   S-Adenosyl-L-methionine + Cobalt-precorrin 3 <-> S-Adenosyl-homocysteine + Cobalt-precorrin 4  (cytosol)
   Genes: bin61.fa_assembly.RAST.CDS.1238 and bin61.fa_assembly.RAST.CDS.1238_mRNA
   Rhea 26274, 26276; KEGG R05809; MetaNetX MNXR96833

14. cobalt-precorrin-4 methyltransferase (rxn04048_c0), EC 2.1.1.133
   S-Adenosyl-L-methionine + Cobalt-precorrin 4 <-> S-Adenosyl-homocysteine + H+ + Cobalt-precorrin 5  (cytosol)
   Genes: bin61.fa_assembly.RAST.CDS.761 and bin61.fa_assembly.RAST.CDS.761_mRNA
   Rhea 26280; KEGG R05810; MetaNetX MNXR96834, MNXR96864

15. S-adenosyl-L-methionine:cobalt-precorrin-5B (C1)-methyltransferase (rxn07587_c0), EC 2.1.1.195
   S-Adenosyl-L-methionine + Cobalt-precorrin 5B <-> S-Adenosyl-homocysteine + H+ + Cobalt-precorrin 6  (cytosol)
   Genes: bin61.fa_assembly.RAST.CDS.762 and bin61.fa_assembly.RAST.CDS.762_mRNA
   Rhea 26288, 26286; KEGG R07773; MetaNetX MNXR96835, MNXR122471

16. rxn07588 (rxn07588_c0), EC 2.1.1.-, 2.1.1.132
   S-Adenosyl-L-methionine + Cobalt-precorrin 6B <-> S-Adenosyl-homocysteine + H+ + Cobalt-precorrin 7  (cytosol)
   Genes: bin61.fa_assembly.RAST.CDS.1240
   KEGG R07774; MetaNetX MNXR96838, MNXR111359

17. S-adenosyl-L-methionine:cobalt-factor-II C20-methyltransferase (rxn14270_c0), EC 2.1.1.151
   S-Adenosyl-L-methionine + Cobalt-precorrin 2 <-> S-Adenosyl-homocysteine + H+ + Cobalt-factor III  (cytosol)
   Genes: bin61.fa_assembly.RAST.CDS.763 and bin61.fa_assembly.RAST.CDS.763_mRNA
   Rhea 18000; KEGG R05808; MetaNetX MNXR137899, MNXR109852

18. S-adenosyl-L-methionine:precorrin-7 C15-methyltransferase (C-12-decarboxylating) (rxn07589_c0), EC 2.1.1.196
   S-Adenosyl-L-methionine + Cobalt-precorrin 7 -> CO2 + S-Adenosyl-homocysteine + Cobalt-precorrin 8  (cytosol)
   Genes: bin61.fa_assembly.RAST.CDS.1240
   Rhea 34594; KEGG R07775; MetaNetX MNXR111360, MNXR96839

19. precorrin-8X methylmutase (rxn04052_c0), EC 5.4.99.60, 5.4.1.2
   2 H+ + Cobalt-precorrin 8 <-> Cobyrinate  (cytosol)
   Genes: bin61.fa_assembly.RAST.CDS.1470_mRNA and bin61.fa_assembly.RAST.CDS.1470
   Rhea 16212; KEGG R05814; MetaNetX MNXR96840, MNXR134595

20. cobyrinate:L-glutamine amido-ligase (ADP-forming) (rxn06979_c0), EC 6.3.5.11
   2 H2O + 2 ATP + 2 L-Glutamine + Cobyrinate -> 2 ADP + 2 Phosphate + 2 L-Glutamate + 2 H+ + Cob(II)yrinate diamide  (cytosol)
   Genes: bin61.fa_assembly.RAST.CDS.1241_mRNA and bin61.fa_assembly.RAST.CDS.1241
   Rhea 26292, 26290; KEGG R05815; MetaNetX MNXR135441, MNXR109854

21. S-adenosyl-L-methionine:cobalt-precorrin-7 C5-methyltransferase (rxn39860_c0), EC 2.1.1.289
   S-Adenosyl-L-methionine + Cobalt-precorrin 7 -> S-Adenosyl-homocysteine + H+ + Cobalt-precorrin 8  (cytosol)
   Genes: bin61.fa_assembly.RAST.CDS.1240
   KEGG R07775

22. cobalt-precorrin 5A acylhydrolase (rxn07586_c0), EC 3.7.1.12
   H2O + Cobalt-precorrin 5 <-> Acetaldehyde + Cobalt-precorrin 5B  (cytosol)
   Genes: bin61.fa_assembly.RAST.CDS.760_mRNA and bin61.fa_assembly.RAST.CDS.760
   Rhea 26284; KEGG R07772; MetaNetX MNXR96836, MNXR135638

23. precorrin-6Y:NADP+ oxidoreductase (rxn03492_c0), EC 1.3.1.54
   NADP + Precorrin 6B <-> NADPH + H+ + Precorrin 6A  (cytosol)
   Genes: bin61.fa_assembly.RAST.CDS.1239 and bin61.fa_assembly.RAST.CDS.1239_mRNA
   Rhea 23411; KEGG R05150; MetaNetX MNXR138688

24. 5-aminolevulinate hydro-lyase (adding 5-aminolevulinate and cyclizing; porphobilinogen-forming) (rxn00029_c0), EC 4.2.1.24
   2 5-Aminolevulinate -> 2 H2O + H+ + Porphobilinogen  (cytosol)
   Rhea 24067; KEGG R00036; MetaNetX MNXR103095

25. porphobilinogen:(4-[2-carboxyethyl]-3-[carboxymethyl]pyrrol-2-yl)methyltransferase (hydrolysing) (rxn00060_c0), EC 2.5.1.61, 4.3.1.8
   4 Porphobilinogen + H2O -> Hydroxymethylbilane + 4 NH3  (cytosol)
   Rhea 13188, 13186; KEGG R00084; MetaNetX MNXR100658

26. Hydroxymethylbilane hydro-lyase(cyclizing) (rxn02264_c0), EC 4.2.1.75
   Hydroxymethylbilane -> UroporphyrinogenIII + H2O  (cytosol)
   Rhea 18968; KEGG R03165; MetaNetX MNXR105139

27. S-Adenosyl-L-methionine:uroporphyrin-III C-methyltransferase (rxn02287_c0), EC 2.1.1.107
   2 S-Adenosyl-L-methionine + UroporphyrinogenIII -> 2 S-Adenosyl-homocysteine + H+ + Precorrin 2  (cytosol)
   Rhea 32462, 19090; KEGG R03194; MetaNetX MNXR105137

28. S-Adenosyl-L-methionine:uroporphyrin-III C-methyltransferase (rxn02774_c0), EC 1.3.1.76
   Precorrin 2 + NAD -> NADH + 2 H+ + Sirohydrochlorin  (cytosol)
   Rhea 15616; KEGG R03947; MetaNetX MNXR104373

29. sirohydrochlorin cobalt-lyase (rxn04045_c0), EC 4.99.1.3
   Co2+ + Sirohydrochlorin <-> 2 H+ + Cobalt-precorrin 2  (cytosol)
   Genes: bin61.fa_assembly.RAST.CDS.1471
   Rhea 15896; KEGG R05807; MetaNetX MNXR109851, MNXR134594

30. S-Adenosyl-L-methionine:uroporphyrin-III C-methyltransferase (rxn02056_c0), EC 4.99.1.4
   Sirohydrochlorin + Fe2+ -> 2 H+ + Siroheme  (cytosol)
   Rhea 24363, 24361; KEGG R02864; MetaNetX MNXR104375

31. Uroporphyrinogen-III carboxy-lyase (rxn02288_c0), EC 4.1.1.37
   4 H+ + UroporphyrinogenIII -> 4 CO2 + CoproporphyrinogenIII  (cytosol)
   Rhea 19866, 19868; KEGG R03197; MetaNetX MNXR105140

32. coproporphyrinogen-III:S-adenosyl-L-methionine oxidoreductase(decarboxylating) (rxn04704_c0), EC 1.3.98.3, 1.3.99.22
   CoproporphyrinogenIII + 2 S-Adenosyl-L-methionine -> 2 CO2 + 2 L-Methionine + ProtoporphyrinogenIX + 2 5'-Deoxyadenosine  (cytosol)
   Rhea 15428, 15426; KEGG R06895; MetaNetX MNXR96881

33. protoheme ferro-lyase (protoporphyrin-forming) (rxn00224_c0), EC 4.99.1.1
   Protoporphyrin + Fe2+ -> Heme + 2 H+  (cytosol)
   Rhea 22586, 22587; KEGG R00310; MetaNetX MNXR138966, MNXR99471

Genes: bin61.fa_assembly.RAST.CDS.761, bin61.fa_assembly.RAST.CDS.761_mRNA, bin61.fa_assembly.RAST.CDS.1242_mRNA, bin61.fa_assembly.RAST.CDS.1242, bin61.fa_assembly.RAST.CDS.1149_mRNA, bin61.fa_assembly.RAST.CDS.1149, bin61.fa_assembly.RAST.CDS.1469_mRNA, bin61.fa_assembly.RAST.CDS.1469, bin61.fa_assembly.RAST.CDS.1470_mRNA, bin61.fa_assembly.RAST.CDS.1470, bin61.fa_assembly.RAST.CDS.627, bin61.fa_assembly.RAST.CDS.627_mRNA, bin61.fa_assembly.RAST.CDS.760_mRNA, bin61.fa_assembly.RAST.CDS.760, bin61.fa_assembly.RAST.CDS.1471, bin61.fa_assembly.RAST.CDS.762, bin61.fa_assembly.RAST.CDS.762_mRNA, bin61.fa_assembly.RAST.CDS.974, bin61.fa_assembly.RAST.CDS.974_mRNA, bin61.fa_assembly.RAST.CDS.976_mRNA, bin61.fa_assembly.RAST.CDS.976, bin61.fa_assembly.RAST.CDS.1241_mRNA, bin61.fa_assembly.RAST.CDS.1241, bin61.fa_assembly.RAST.CDS.978, bin61.fa_assembly.RAST.CDS.978_mRNA, bin61.fa_assembly.RAST.CDS.1238, bin61.fa_assembly.RAST.CDS.1238_mRNA, bin61.fa_assembly.RAST.CDS.1240, bin61.fa_assembly.RAST.CDS.1239, bin61.fa_assembly.RAST.CDS.1239_mRNA, bin61.fa_assembly.RAST.CDS.763, bin61.fa_assembly.RAST.CDS.763_mRNA